Pathway: Nitrogen cycle - Alnus glutinosa (common alder)
KEGG pathway aglu01310
Organism: Alnus glutinosa (common alder) (Eukaryotes > Plants > Eudicots > Birch family)
Genes are placed on KEGG's reference pathway by orthology. The organism may not use every step.
Class: Pathway map

Assimilatory nitrate reduction, nitrate => ammonia (module M00531, complete in this genome)
1) Nitrate => Nitrite. Nitrite + NAD+ + H2O <=> Nitrate + NADH + H+ (R00794, EC 1.7.1.1, 1.7.1.2). Catalysed by nitrate reductase (NAD(P)H): 133854205. Alternatively: Nitrite + NADP+ + H2O <=> Nitrate + NADPH + H+ (R00796, EC 1.7.1.2, 1.7.1.3). Catalysed by nitrate reductase (NAD(P)H): 133854205.
2) Nitrite => Ammonia. Ammonia + 2 H2O + 6 Oxidized ferredoxin <=> Nitrite + 6 Reduced ferredoxin + 6 H+ (R00790, EC 1.7.7.1). Catalysed by ferredoxin-nitrite reductase: 133881510.

Modules complete in this genome
- Assimilatory nitrate reduction, nitrate => ammonia (M00531)
